One subsystem of AGORA2 Klebsiella pneumoniae subsp pneumoniae KPNIH6, a genome-scale metabolic model of Klebsiella pneumoniae subsp pneumoniae KPNIH6, version 2.01: 211 reactions and 92 genes (part 1 of 2).
Reactions are grouped by the subsystem they have in other AGORA2 strains.

reaction | equation | compartment | EC | gene rule | PMID
2-Acyl-1-(1-alkenyl)-sn-glycero-3-phosphate hydrolase | 2-Acyl-1-(1-Alkenyl)-Sn-Glycero-3-Phosphate + Water ⇌ 1-Alkenyl-2-acylglycerol + 2 proton + hydrogenphosphate | cytoplasm | - | WP_002911505.1 | -
CDPcholine:1-alkenyl-2-acylglycerol cholinephosphotransferase | 1-Alkenyl-2-acylglycerol + CDPcholine ⇌ Choline plasmalogen + CMP + proton | cytoplasm | - | WP_004144121.1 | -
Acetyl-CoA:1-alkyl-sn-glycero-3-phosphate 2-O-acetyltransferase | 1-alkyl-sn-glycerol 3-phosphate(1-) + Acetyl-CoA + proton ⇌ 2-Acetyl-1-alkyl-sn-glycero-3-phosphate + Coenzyme A | cytoplasm | - | WP_002902981.1 or KPNIH6_RS09270 or WP_002901491.1 or KPNIH6_RS20435 | -
14-methyl-hexa-decanoyl-ACP[acyl-carrier-protein] transferase | 14-methyl-hexa-decanoyl-ACP + Coenzyme A ⇌ acyl carrier protein + fa12coa,Anteiso-C17:0 CoA Anteisoheptadecanoyl-CoA | cytoplasm | 2.3.1.180 | KPNIH6_RS27215 or WP_002899289.1 or KPNIH6_RS20740 | -
2-methylbutanoyl-CoA[acyl-carrier-protein] transferase | 2-methylbutanoyl-CoA(4-) + acyl carrier protein ⇌ 2-methylbutanoyl-ACP,2-methylbutyryl-ACP + Coenzyme A | cytoplasm | 2.3.1.180 | KPNIH6_RS27215 or WP_002899289.1 or KPNIH6_RS20740 | -
12-methyl-tetra-decanoyl-ACP[acyl-carrier-protein] transferase | 12-methyl-tetra-decanoyl-ACP + Coenzyme A ⇌ acyl carrier protein + fa4coa,Anteiso-C15:0 CoA Anteisopentadecanoyl-CoA | cytoplasm | 2.3.1.180 | KPNIH6_RS27215 or WP_002899289.1 or KPNIH6_RS20740 | -
2-methylpropionyl-CoA[acyl-carrier-protein] transferase | acyl carrier protein + isobutyryl-CoA(4-) ⇌ 2-methylpropionyl-ACP,isobutyryl-ACP + Coenzyme A | cytoplasm | 2.3.1.180 | WP_002899289.1 or KPNIH6_RS27215 or KPNIH6_RS20740 | -
14-methyl-pentadecanoyl-ACP[acyl-carrier-protein] transferase | 14-methyl-pentadecanoyl-ACP + Coenzyme A ⇌ acyl carrier protein + fa6coa,Iso-C16:0 CoA Isohexadecanoyl-CoA | cytoplasm | 2.3.1.180 | KPNIH6_RS27215 or WP_002899289.1 or KPNIH6_RS20740 | -
15-methyl-hexa-decanoyl-ACP[acyl-carrier-protein] transferase | 15-methyl-hexa-decanoyl-ACP + Coenzyme A ⇌ acyl carrier protein + fa11coa, Iso-C17:0 CoA Isoheptadecanoyl-CoA | cytoplasm | 2.3.1.180 | KPNIH6_RS20740 or WP_002899289.1 or KPNIH6_RS27215 | -
13-methyl-tetra-decanoyl-ACP[acyl-carrier-protein] transferase | 13-methyl-tetra-decanoyl-ACP + Coenzyme A ⇌ acyl carrier protein + fa3coa,Iso-C15:0 CoA Isopentadecanoyl-CoA | cytoplasm | 2.3.1.180 | KPNIH6_RS27215 or WP_002899289.1 or KPNIH6_RS20740 | -
12-methyl-tridecanoyl-ACP[acyl-carrier-protein] transferase | 12-methyl-tridecanoyl-ACP + Coenzyme A ⇌ acyl carrier protein + fa1coa,Iso-C14:0 CoA Isotetradecanoyl-CoA | cytoplasm | 2.3.1.180 | KPNIH6_RS27215 or WP_002899289.1 or KPNIH6_RS20740 | -
3-methylbutanoyl-CoA[acyl-carrier-protein] transferase | acyl carrier protein + Isovaleryl-CoA ⇌ 3-methylbutanoyl-ACP,isovaleryl-ACP + Coenzyme A | cytoplasm | 2.3.1.180 | WP_002899289.1 or KPNIH6_RS27215 or KPNIH6_RS20740 | -
hexadecanoyl-ACP[acyl-carrier-protein] transferase | Coenzyme A + Palmitoyl-ACP (n-C16:0ACP) ⇌ acyl carrier protein + Palmitoyl-CoA (n-C16:0CoA) | cytoplasm | 2.3.1.180 | KPNIH6_RS20740 or KPNIH6_RS27215 or WP_002899289.1 | -
stearyl-ACP[acyl-carrier-protein] transferase | Coenzyme A + Octadecanoyl-ACP (n-C18:0ACP) ⇌ acyl carrier protein + Stearoyl-CoA (n-C18:0CoA) | cytoplasm | 2.3.1.180 | KPNIH6_RS27215 or WP_002899289.1 or KPNIH6_RS20740 | -
tetradecanoyl-ACP[acyl-carrier-protein] transferase | Coenzyme A + Myristoyl-ACP (n-C14:0ACP) ⇌ acyl carrier protein + Tetradecanoyl-CoA (n-C14:0CoA) | cytoplasm | 2.3.1.180 | WP_002899289.1 or KPNIH6_RS27215 or KPNIH6_RS20740 | -
myristoyl-1-acylglycerol-3-phosphate O-acyltransferase | 1-tetradecanoyl-sn-glycerol 3-phosphate + Tetradecanoyl-CoA (n-C14:0CoA) → Coenzyme A + 1,2-ditetradecanoyl-sn-glycerol 3-phosphate | cytoplasm | 2.3.1.51 | KPNIH6_RS25830 or WP_002916826.1 | -
CDP-diacylglycerol synthetase (n-C14:0) | CTP + proton + 1,2-ditetradecanoyl-sn-glycerol 3-phosphate → CDP-1,2-ditetradecanoylglycerol + Diphosphate | cytoplasm | 2.7.7.41 | WP_002889318.1 or KPNIH6_RS08755 | -
CDP-Diacylglycerol pyrophostatase (n-C14:0) | CDP-1,2-ditetradecanoylglycerol + Water → CMP + 2 proton + 1,2-ditetradecanoyl-sn-glycerol 3-phosphate | cytoplasm | 3.6.1.26 | KPNIH6_RS16405 | -
Phosphatidylglycerol synthase (n-C14:0) | CDP-1,2-ditetradecanoylglycerol + Glycerol 3-phosphate → CMP + proton + Phosphatidylglycerophosphate (ditetradecanoyl, n-C14:0) | cytoplasm | 2.7.8.5 | KPNIH6_RS12620 or WP_002911537.1 | -
phosphatidylglycerol phosphate phosphatase (n-C14:0) | Water + Phosphatidylglycerophosphate (ditetradecanoyl, n-C14:0) → Phosphatidylglycerol (ditetradecanoyl, n-C14:0) + hydrogenphosphate | cytoplasm | 3.1.3.27 | KPNIH6_RS22470 or WP_004191729.1 or WP_002901779.1 or KPNIH6_RS08990 | -
myristoyl-cardiolipin synthase | 2 Phosphatidylglycerol (ditetradecanoyl, n-C14:0) ⇌ cardiolipin (tetratetradecanoyl, n-C14:0) + Glycerol | cytoplasm | 2.7.8.- | KPNIH6_RS10770 or KPNIH6_RS12035 | -
palmitoyl-cardiolipin synthase | 2 Phosphatidylglycerol (dihexadecanoyl, n-C16:0) ⇌ cardiolipin (tetrahexadecanoyl, n-C16:0) + Glycerol | cytoplasm | 2.7.8.- | KPNIH6_RS12035 or KPNIH6_RS10770 | -
stearoyl-cardiolipin synthase | 2 Phosphatidylglycerol (dioctadecanoyl, n-C18:0) ⇌ cardiolipin (tetraoctadecanoyl, n-C18:0) + Glycerol | cytoplasm | 2.7.8.- | KPNIH6_RS10770 or KPNIH6_RS12035 | -
anteisopentadecanoyl-cardiolipin synthase | 2 Phosphatidylglycerol (12-methyl-tetradecanoyl, anteiso-C15) ⇌ cardiolipin (12-methyl-tetradecanoyl, anteiso-C15) + Glycerol | cytoplasm | 2.7.8.- | KPNIH6_RS12035 or KPNIH6_RS10770 | -
anteisoheptadecanoyl-cardiolipin synthase | 2 Phosphatidylglycerol (14-methyl-hexadecanoyl, anteiso-C17) ⇌ cardiolipin (14-methyl-hexadecanoyl, anteiso-C17) + Glycerol | cytoplasm | 2.7.8.- | KPNIH6_RS10770 or KPNIH6_RS12035 | -
isotetradecanoyl-cardiolipin synthase | 2 Phosphatidylglycerol (12-methyltridecanoyl, iso-C14) ⇌ cardiolipin (12-methyl-tridecanoyl, iso-C14) + Glycerol | cytoplasm | 2.7.8.- | KPNIH6_RS10770 or KPNIH6_RS12035 | -
isopentadecanoyl-cardiolipin synthase | 2 Phosphatidylglycerol (13-methyltetradecanoyl, iso-C15) ⇌ cardiolipin (13-methyl-tetradecanoyl, iso-C15) + Glycerol | cytoplasm | 2.7.8.- | KPNIH6_RS10770 or KPNIH6_RS12035 | -
isohexadecanoyl-cardiolipin synthase | 2 Phosphatidylglycerol (14-methylpentadecanoyl, iso-C16) ⇌ cardiolipin (14-methyl-pentadecanoyl, iso-C16) + Glycerol | cytoplasm | 2.7.8.- | KPNIH6_RS12035 or KPNIH6_RS10770 | -
isoheptadecanoyl-cardiolipin synthase | 2 Phosphatidylglycerol (15-methyl-hexadecanoyl, iso-C17) ⇌ cardiolipin (15-methyl-hexadecanoyl, iso-C17) + Glycerol | cytoplasm | 2.7.8.- | KPNIH6_RS12035 or KPNIH6_RS10770 | -
Glycerol dehydratase | Glycerol → 3-Hydroxypropanal + Water | cytoplasm | 4.2.1.30 | WP_002917670.1 | -
Glycerol dehydrogenase | Glycerol + Nicotinamide adenine dinucleotide → glycerone + proton + Nicotinamide adenine dinucleotide - reduced | cytoplasm | 1.1.1.6 | KPNIH6_RS17350 or KPNIH6_RS25525 or KPNIH6_RS10255 or KPNIH6_RS29790 or WP_004146274.1 or WP_002917681.1 or KPNIH6_RS29790 or WP_002917681.1 or WP_004146274.1 or KPNIH6_RS10255 or KPNIH6_RS25525 or KPNIH6_RS17350 | -
dihydroxyacetone kinase | ATP + glycerone → ADP + Dihydroxyacetone phosphate + proton | cytoplasm | 2.7.1.29 | KPNIH6_RS25505 | -
Alkaline Phosphatase | Dihydroxyacetone phosphate + Water → glycerone + hydrogenphosphate | cytoplasm | 3.1.3.1 | WP_002904854.1 or WP_002904861.1 or WP_002902516.1 or KPNIH6_RS22250 or WP_004232385.1 or WP_004151530.1 or WP_002895889.1 | -
Glycerol-3-Phosphate Dehydrogenase (NAD) | Glycerol 3-phosphate + Nicotinamide adenine dinucleotide ⇌ Dihydroxyacetone phosphate + proton + Nicotinamide adenine dinucleotide - reduced | cytoplasm | 1.1.1.94 | KPNIH6_RS06230 or KPNIH6_RS06230 | -
Acyl-CoA:glycerone-phosphate O-acyltransferase | Acyl coenzyme A + Dihydroxyacetone phosphate ⇌ 1-acylglycerone 3-phosphate(2-) + Coenzyme A + proton | cytoplasm | - | WP_004146576.1 or KPNIH6_RS14110 | -
Glycerol hydro-lyase | Glycerol ⇌ Water + (S)-lactaldehyde | cytoplasm | 4.2.1.30 | WP_002917670.1 | -
Glycerol Kinase | ATP + Glycerol → ADP + Glycerol 3-phosphate + proton | cytoplasm | 2.7.1.30 | KPNIH6_RS16425 or WP_002922944.1 | -
glycerol-3-phosphate acyltransferase (C12:0) | Dodecanoyl-ACP (n-C12:0ACP) + Glycerol 3-phosphate → 1-acyl-sn-glycerol 3-phosphate(2-) + acyl carrier protein | cytoplasm | 2.3.1.15 | KPNIH6_RS13930 or WP_002916866.1 or (KPNIH6_RS0127670 and KPNIH6_RS25690) | -
1-tetradecanoyl-sn-glycerol 3-phosphate O-acyltransferase (n-C12:0) | 1-acyl-sn-glycerol 3-phosphate(2-) + Dodecanoyl-ACP (n-C12:0ACP) → acyl carrier protein + 1,2-didodecanoyl-sn-glycerol 3-phosphate | cytoplasm | 2.3.1.51 | KPNIH6_RS25830 or WP_002916826.1 | -
CDP-diacylglycerol synthetase (n-C12:0) | CTP + proton + 1,2-didodecanoyl-sn-glycerol 3-phosphate → CDP-1,2-didodecanoylglycerol + Diphosphate | cytoplasm | 2.7.7.41 | KPNIH6_RS08755 or WP_002889318.1 | -
CDP-Diacylglycerol pyrophostatase (n-C12:0) | CDP-1,2-didodecanoylglycerol + Water → CMP + 2 proton + 1,2-didodecanoyl-sn-glycerol 3-phosphate | cytoplasm | 3.6.1.26 | KPNIH6_RS16405 | -
Phosphatidylglycerol synthase (n-C12:0) | CDP-1,2-didodecanoylglycerol + Glycerol 3-phosphate → CMP + proton + Phosphatidylglycerophosphate (didodecanoyl, n-C12:0) | cytoplasm | 2.7.8.5 | KPNIH6_RS12620 or WP_002911537.1 | -
phosphatidylglycerol phosphate phosphatase (n-C14:0) | Water + Phosphatidylglycerophosphate (didodecanoyl, n-C12:0) → Phosphatidylglycerol (didodecanoyl, n-C12:0) + hydrogenphosphate | cytoplasm | 3.1.3.27 | WP_004191729.1 or KPNIH6_RS22470 or WP_002901779.1 or KPNIH6_RS08990 | -
Phosphatidylserine syntase (n-C12:0) | CDP-1,2-didodecanoylglycerol + L-serine → CMP + proton + phosphatidylserine (didodecanoyl, n-C12:0) | cytoplasm | 2.7.8.8 | KPNIH6_RS08430 | -
Phosphatidylserine decarboxylase (n-C12:0) | proton + phosphatidylserine (didodecanoyl, n-C12:0) → Carbon dioxide + phosphatidylethanolamine (didodecanoyl, n-C12:0) | cytoplasm | 4.1.1.65 | KPNIH6_RS06850 | -
Lysophospholipase L1 (2-acylglycerophosphotidate, n-C12:0) | 1-acyl-sn-glycerol 3-phosphate(2-) + Water → laurate + Glycerol 3-phosphate + proton | cytoplasm | 3.1.1.5 | KPNIH6_RS05935 or WP_002883412.1 | -
glycerol-3-phosphate acyltransferase (C14:0) | Glycerol 3-phosphate + Myristoyl-ACP (n-C14:0ACP) → 1-tetradecanoyl-sn-glycerol 3-phosphate + acyl carrier protein | cytoplasm | 2.3.1.15 | KPNIH6_RS13930 or WP_002916866.1 or (KPNIH6_RS25690 and KPNIH6_RS0127670) | -
1-tetradecanoyl-sn-glycerol 3-phosphate O-acyltransferase (n-C14:0) | 1-tetradecanoyl-sn-glycerol 3-phosphate + Myristoyl-ACP (n-C14:0ACP) → acyl carrier protein + 1,2-ditetradecanoyl-sn-glycerol 3-phosphate | cytoplasm | 2.3.1.51 | KPNIH6_RS25830 or WP_002916826.1 | -
Lysophospholipase L1 (2-acylglycerophosphotidate, n-C14:0) | 1-tetradecanoyl-sn-glycerol 3-phosphate + Water → Glycerol 3-phosphate + proton + tetradecanoate (n-C14:0) | cytoplasm | 3.1.1.5 | KPNIH6_RS05935 or WP_002883412.1 | -
glycerol-3-phosphate acyltransferase (C14:1) | Glycerol 3-phosphate + cis-tetradec-7-enoyl-[acyl-carrier protein] (n-C14:1) → 1-tetradec-7-enoyl-sn-glycerol 3-phosphate + acyl carrier protein | cytoplasm | 2.3.1.15 | KPNIH6_RS13930 or WP_002916866.1 or (KPNIH6_RS25690 and KPNIH6_RS0127670) | -
1-tetradec-7-enoyl-sn-glycerol 3-phosphate O-acyltransferase (n-C14:1) | 1-tetradec-7-enoyl-sn-glycerol 3-phosphate + cis-tetradec-7-enoyl-[acyl-carrier protein] (n-C14:1) → acyl carrier protein + 1,2-ditetradec-7-enoyl-sn-glycerol 3-phosphate | cytoplasm | 2.3.1.51 | WP_002916826.1 or KPNIH6_RS25830 | -
CDP-diacylglycerol synthetase (n-C14:1) | CTP + proton + 1,2-ditetradec-7-enoyl-sn-glycerol 3-phosphate → CDP-1,2-ditetradec-7-enoylglycerol + Diphosphate | cytoplasm | 2.7.7.41 | WP_002889318.1 or KPNIH6_RS08755 | -
CDP-Diacylglycerol pyrophostatase (n-C14:1) | CDP-1,2-ditetradec-7-enoylglycerol + Water → CMP + 2 proton + 1,2-ditetradec-7-enoyl-sn-glycerol 3-phosphate | cytoplasm | 3.6.1.26 | KPNIH6_RS16405 | -
Phosphatidylglycerol synthase (n-C14:1) | CDP-1,2-ditetradec-7-enoylglycerol + Glycerol 3-phosphate → CMP + proton + Phosphatidylglycerophosphate (ditetradec-7-enoyl, n-C14:1) | cytoplasm | 2.7.8.5 | KPNIH6_RS12620 or WP_002911537.1 | -
phosphatidylglycerol phosphate phosphatase (n-C14:1) | Water + Phosphatidylglycerophosphate (ditetradec-7-enoyl, n-C14:1) → Phosphatidylglycerol (ditetradec-7-enoyl, n-C14:1) + hydrogenphosphate | cytoplasm | 3.1.3.27 | KPNIH6_RS22470 or WP_004191729.1 or WP_002901779.1 or KPNIH6_RS08990 | -
Phosphatidylserine syntase (n-C14:1) | CDP-1,2-ditetradec-7-enoylglycerol + L-serine → CMP + proton + phosphatidylserine (ditetradec-7-enoyl, n-C14:1) | cytoplasm | 2.7.8.8 | KPNIH6_RS08430 | -
Phosphatidylserine decarboxylase (n-C14:1) | proton + phosphatidylserine (ditetradec-7-enoyl, n-C14:1) → Carbon dioxide + phosphatidylethanolamine (ditetradec-7-enoyl, n-C14:1) | cytoplasm | 4.1.1.65 | KPNIH6_RS06850 | -
Lysophospholipase L1 (2-acylglycerophosphotidate, n-C14:1) | 1-tetradec-7-enoyl-sn-glycerol 3-phosphate + Water → Glycerol 3-phosphate + proton + tetradecenoate (n-C14:1) | cytoplasm | 3.1.1.5 | WP_002883412.1 or KPNIH6_RS05935 | -
glycerol-3-phosphate acyltransferase (C16:0) | Glycerol 3-phosphate + Palmitoyl-ACP (n-C16:0ACP) → 1-hexadecanoyl-sn-glycerol 3-phosphate + acyl carrier protein | cytoplasm | 2.3.1.15 | WP_002916866.1 or KPNIH6_RS13930 or (KPNIH6_RS0127670 and KPNIH6_RS25690) | -
palmitoyl-1-acylglycerol-3-phosphate O-acyltransferase | 1-hexadecanoyl-sn-glycerol 3-phosphate + Palmitoyl-CoA (n-C16:0CoA) → Coenzyme A + 1,2-dihexadecanoyl-sn-glycerol 3-phosphate | cytoplasm | 2.3.1.51 | WP_002916826.1 or KPNIH6_RS25830 | -
CDP-diacylglycerol synthetase (n-C16:0) | CTP + proton + 1,2-dihexadecanoyl-sn-glycerol 3-phosphate → CDP-1,2-dihexadecanoylglycerol + Diphosphate | cytoplasm | 2.7.7.41 | WP_002889318.1 or KPNIH6_RS08755 | -
CDP-Diacylglycerol pyrophostatase (n-C16:0) | CDP-1,2-dihexadecanoylglycerol + Water → CMP + 2 proton + 1,2-dihexadecanoyl-sn-glycerol 3-phosphate | cytoplasm | 3.6.1.26 | KPNIH6_RS16405 | -
Phosphatidylglycerol synthase (n-C16:0) | CDP-1,2-dihexadecanoylglycerol + Glycerol 3-phosphate → CMP + proton + Phosphatidylglycerophosphate (dihexadecanoyl, n-C16:0) | cytoplasm | 2.7.8.5 | WP_002911537.1 or KPNIH6_RS12620 | -
phosphatidylglycerol phosphate phosphatase (n-C16:0) | Water + Phosphatidylglycerophosphate (dihexadecanoyl, n-C16:0) → Phosphatidylglycerol (dihexadecanoyl, n-C16:0) + hydrogenphosphate | cytoplasm | 3.1.3.27 | WP_004191729.1 or KPNIH6_RS22470 or WP_002901779.1 or KPNIH6_RS08990 | -
Phosphatidylserine syntase (n-C16:0) | CDP-1,2-dihexadecanoylglycerol + L-serine → CMP + proton + phosphatidylserine (dihexadecanoyl, n-C16:0) | cytoplasm | 2.7.8.8 | KPNIH6_RS08430 | -
Phosphatidylserine decarboxylase (n-C16:0) | proton + phosphatidylserine (dihexadecanoyl, n-C16:0) → Carbon dioxide + phosphatidylethanolamine (dihexadecanoyl, n-C16:0) | cytoplasm | 4.1.1.65 | KPNIH6_RS06850 | -
1-hexadecanoyl-sn-glycerol 3-phosphate O-acyltransferase (n-C16:0) | 1-hexadecanoyl-sn-glycerol 3-phosphate + Palmitoyl-ACP (n-C16:0ACP) → acyl carrier protein + 1,2-dihexadecanoyl-sn-glycerol 3-phosphate | cytoplasm | 2.3.1.51 | WP_002916826.1 or KPNIH6_RS25830 | -
Lysophospholipase L1 (2-acylglycerophosphotidate, n-C16:0) | 1-hexadecanoyl-sn-glycerol 3-phosphate + Water → Glycerol 3-phosphate + proton + Hexadecanoate (n-C16:0) | cytoplasm | 3.1.1.5 | KPNIH6_RS05935 or WP_002883412.1 | -
glycerol-3-phosphate acyltransferase (C16:1) | Glycerol 3-phosphate + cis-hexadec-9-enoyl-[acyl-carrier protein] (n-C16:1) → 1-hexadec-9-enoyl-sn-glycerol 3-phosphate + acyl carrier protein | cytoplasm | 2.3.1.15 | WP_002916866.1 or KPNIH6_RS13930 or (KPNIH6_RS25690 and KPNIH6_RS0127670) | -
1-hexadec-7-enoyl-sn-glycerol 3-phosphate O-acyltransferase (n-C16:1) | 1-hexadec-9-enoyl-sn-glycerol 3-phosphate + cis-hexadec-9-enoyl-[acyl-carrier protein] (n-C16:1) → acyl carrier protein + 1,2-dihexadec-9-enoyl-sn-glycerol 3-phosphate | cytoplasm | 2.3.1.51 | KPNIH6_RS25830 or WP_002916826.1 | -
CDP-diacylglycerol synthetase (n-C16:1) | CTP + proton + 1,2-dihexadec-9-enoyl-sn-glycerol 3-phosphate → CDP-1,2-dihexadec-9-enoylglycerol + Diphosphate | cytoplasm | 2.7.7.41 | KPNIH6_RS08755 or WP_002889318.1 | -
CDP-Diacylglycerol pyrophostatase (n-C16:1) | CDP-1,2-dihexadec-9-enoylglycerol + Water → CMP + 2 proton + 1,2-dihexadec-9-enoyl-sn-glycerol 3-phosphate | cytoplasm | 3.6.1.26 | KPNIH6_RS16405 | -
Phosphatidylglycerol synthase (n-C16:1) | CDP-1,2-dihexadec-9-enoylglycerol + Glycerol 3-phosphate → CMP + proton + Phosphatidylglycerophosphate (dihexadec-9-enoyl, n-C16:1) | cytoplasm | 2.7.8.5 | KPNIH6_RS12620 or WP_002911537.1 | -
phosphatidylglycerol phosphate phosphatase (n-C16:1) | Water + Phosphatidylglycerophosphate (dihexadec-9-enoyl, n-C16:1) → Phosphatidylglycerol (dihexadec-9-enoyl, n-C16:1) + hydrogenphosphate | cytoplasm | 3.1.3.27 | KPNIH6_RS22470 or WP_004191729.1 or KPNIH6_RS08990 or WP_002901779.1 | -
Phosphatidylserine syntase (n-C16:1) | CDP-1,2-dihexadec-9-enoylglycerol + L-serine → CMP + proton + phosphatidylserine (dihexadec-9-enoyl, n-C16:1) | cytoplasm | 2.7.8.8 | KPNIH6_RS08430 | -
Phosphatidylserine decarboxylase (n-C16:1) | proton + phosphatidylserine (dihexadec-9-enoyl, n-C16:1) → Carbon dioxide + phosphatidylethanolamine (dihexadec-9enoyl, n-C16:1) | cytoplasm | 4.1.1.65 | KPNIH6_RS06850 | -
Lysophospholipase L1 (2-acylglycerophosphotidate, n-C16:1) | 1-hexadec-9-enoyl-sn-glycerol 3-phosphate + Water → Glycerol 3-phosphate + proton + Hexadecenoate (n-C16:1) | cytoplasm | 3.1.1.5 | WP_002883412.1 or KPNIH6_RS05935 | -
glycerol-3-phosphate acyltransferase (C18:0) | Glycerol 3-phosphate + Octadecanoyl-ACP (n-C18:0ACP) → 1-octadecanoyl-sn-glycerol 3-phosphate + acyl carrier protein | cytoplasm | 2.3.1.15 | KPNIH6_RS13930 or WP_002916866.1 or (KPNIH6_RS0127670 and KPNIH6_RS25690) | -
stearoyl-1-acylglycerol-3-phosphate O-acyltransferase | 1-octadecanoyl-sn-glycerol 3-phosphate + Stearoyl-CoA (n-C18:0CoA) → Coenzyme A + 1,2-dioctadecanoyl-sn-glycerol 3-phosphate | cytoplasm | 2.3.1.51 | WP_002916826.1 or KPNIH6_RS25830 | -
CDP-diacylglycerol synthetase (n-C18:0) | CTP + proton + 1,2-dioctadecanoyl-sn-glycerol 3-phosphate → CDP-1,2-dioctadecanoylglycerol + Diphosphate | cytoplasm | 2.7.7.41 | KPNIH6_RS08755 or WP_002889318.1 | -
CDP-Diacylglycerol pyrophostatase (n-C18:0) | CDP-1,2-dioctadecanoylglycerol + Water → CMP + 2 proton + 1,2-dioctadecanoyl-sn-glycerol 3-phosphate | cytoplasm | 3.6.1.26 | KPNIH6_RS16405 | -
Phosphatidylglycerol synthase (n-C18:0) | CDP-1,2-dioctadecanoylglycerol + Glycerol 3-phosphate → CMP + proton + Phosphatidylglycerophosphate (dioctadecanoyl, n-C18:0) | cytoplasm | 2.7.8.5 | WP_002911537.1 or KPNIH6_RS12620 | -
phosphatidylglycerol phosphate phosphatase (n-C18:0) | Water + Phosphatidylglycerophosphate (dioctadecanoyl, n-C18:0) → Phosphatidylglycerol (dioctadecanoyl, n-C18:0) + hydrogenphosphate | cytoplasm | 3.1.3.27 | WP_004191729.1 or KPNIH6_RS22470 or KPNIH6_RS08990 or WP_002901779.1 | -
Phosphatidylserine syntase (n-C18:0) | CDP-1,2-dioctadecanoylglycerol + L-serine → CMP + proton + phosphatidylserine (dioctadecanoyl, n-C18:0) | cytoplasm | 2.7.8.8 | KPNIH6_RS08430 | -
Phosphatidylserine decarboxylase (n-C18:0) | proton + phosphatidylserine (dioctadecanoyl, n-C18:0) → Carbon dioxide + phosphatidylethanolamine (dioctadecanoyl, n-C18:0) | cytoplasm | 4.1.1.65 | KPNIH6_RS06850 | -
1-octadecanoyl-sn-glycerol 3-phosphate O-acyltransferase (n-C18:0) | 1-octadecanoyl-sn-glycerol 3-phosphate + Octadecanoyl-ACP (n-C18:0ACP) → acyl carrier protein + 1,2-dioctadecanoyl-sn-glycerol 3-phosphate | cytoplasm | 2.3.1.51 | WP_002916826.1 or KPNIH6_RS25830 | -
Lysophospholipase L1 (2-acylglycerophosphotidate, n-C18:0) | 1-octadecanoyl-sn-glycerol 3-phosphate + Water → Glycerol 3-phosphate + proton + octadecanoate (n-C18:0) | cytoplasm | 3.1.1.5 | WP_002883412.1 or KPNIH6_RS05935 | -
glycerol-3-phosphate acyltransferase (C18:1) | Glycerol 3-phosphate + cis-octadec-11-enoyl-[acyl-carrier protein] (n-C18:1) → 1-octadec-11-enoyl-sn-glycerol 3-phosphate + acyl carrier protein | cytoplasm | 2.3.1.15 | WP_002916866.1 or KPNIH6_RS13930 or (KPNIH6_RS0127670 and KPNIH6_RS25690) | -
1-octadec-7-enoyl-sn-glycerol 3-phosphate O-acyltransferase (n-C18:1) | 1-octadec-11-enoyl-sn-glycerol 3-phosphate + cis-octadec-11-enoyl-[acyl-carrier protein] (n-C18:1) → acyl carrier protein + 1,2-dioctadec-11-enoyl-sn-glycerol 3-phosphate | cytoplasm | 2.3.1.51 | WP_002916826.1 or KPNIH6_RS25830 | -
CDP-diacylglycerol synthetase (n-C18:1) | CTP + proton + 1,2-dioctadec-11-enoyl-sn-glycerol 3-phosphate → CDP-1,2-dioctadec-11-enoylglycerol + Diphosphate | cytoplasm | 2.7.7.41 | WP_002889318.1 or KPNIH6_RS08755 | -
CDP-Diacylglycerol pyrophostatase (n-C18:1) | CDP-1,2-dioctadec-11-enoylglycerol + Water → CMP + 2 proton + 1,2-dioctadec-11-enoyl-sn-glycerol 3-phosphate | cytoplasm | 3.6.1.26 | KPNIH6_RS16405 | -
Phosphatidylglycerol synthase (n-C18:1) | CDP-1,2-dioctadec-11-enoylglycerol + Glycerol 3-phosphate → CMP + proton + Phosphatidylglycerophosphate (dioctadec-11-enoyl, n-C18:1) | cytoplasm | 2.7.8.5 | KPNIH6_RS12620 or WP_002911537.1 | -
phosphatidylglycerol phosphate phosphatase (n-C18:1) | Water + Phosphatidylglycerophosphate (dioctadec-11-enoyl, n-C18:1) → Phosphatidylglycerol (dioctadec-11-enoyl, n-C18:1) + hydrogenphosphate | cytoplasm | 3.1.3.27 | KPNIH6_RS22470 or WP_004191729.1 or KPNIH6_RS08990 or WP_002901779.1 | -
Phosphatidylserine syntase (n-C18:1) | CDP-1,2-dioctadec-11-enoylglycerol + L-serine → CMP + proton + phosphatidylserine (dioctadec-11-enoyl, n-C18:1) | cytoplasm | 2.7.8.8 | KPNIH6_RS08430 | -
Phosphatidylserine decarboxylase (n-C18:1) | proton + phosphatidylserine (dioctadec-11-enoyl, n-C18:1) → Carbon dioxide + phosphatidylethanolamine (dioctadec-11-enoyl, n-C18:1) | cytoplasm | 4.1.1.65 | KPNIH6_RS06850 | -
Lysophospholipase L1 (2-acylglycerophosphotidate, n-C18:1) | 1-octadec-11-enoyl-sn-glycerol 3-phosphate + Water → Glycerol 3-phosphate + proton + octadecenoate (n-C18:1) | cytoplasm | 3.1.1.5 | WP_002883412.1 or KPNIH6_RS05935 | -
anteisopentadecanoyl-glycerol-3-phosphate O-acyltransferase | fa4coa,Anteiso-C15:0 CoA Anteisopentadecanoyl-CoA + Glycerol 3-phosphate + proton → 1-anteisopentadecanoyl-sn-glycerol 3-phosphate (12-methyl-tetradecanoyl, anteiso-C15) + Coenzyme A | cytoplasm | 2.3.1.15 | WP_002916866.1 or KPNIH6_RS13930 or (KPNIH6_RS0127670 and KPNIH6_RS25690) | -
anteisopentadecanoyl-1-acylglycerol-3-phosphate O-acyltransferase | 1-anteisopentadecanoyl-sn-glycerol 3-phosphate (12-methyl-tetradecanoyl, anteiso-C15) + fa4coa,Anteiso-C15:0 CoA Anteisopentadecanoyl-CoA → Coenzyme A + proton + 1,2-dianteisopentadecanoyl-sn-glycerol 3-phosphate (12-methyl-tetradecanoyl, anteiso-C15) | cytoplasm | 2.3.1.51 | WP_002916826.1 or KPNIH6_RS25830 | -
anteisopentadecanoyl-phosphatidate cytidylyltransferase | CTP + proton + 1,2-dianteisopentadecanoyl-sn-glycerol 3-phosphate (12-methyl-tetradecanoyl, anteiso-C15) → CDP-1,2-dianteisopentadecanoylglycerol (12-methyl-tetradecanoyl, anteiso-C15) + Diphosphate | cytoplasm | 2.7.7.41 | WP_002889318.1 or KPNIH6_RS08755 | -
anteisopentadecanoyl-CDPdiacylglycerolsn-glycerol-3-phosphate 3-phosphatidyltransferase | CDP-1,2-dianteisopentadecanoylglycerol (12-methyl-tetradecanoyl, anteiso-C15) + Glycerol 3-phosphate → CMP + proton + Phosphatidylglycerophosphate (12-methyl-tetradecanoyl, anteiso-C15) | cytoplasm | 2.7.8.5 | WP_002911537.1 or KPNIH6_RS12620 | -
anteisopentadecanoyl-Phosphatidylglycerophosphate phosphohydrolase | Water + Phosphatidylglycerophosphate (12-methyl-tetradecanoyl, anteiso-C15) → Phosphatidylglycerol (12-methyl-tetradecanoyl, anteiso-C15) + hydrogenphosphate | cytoplasm | 3.1.3.27 | KPNIH6_RS22470 or WP_004191729.1 or KPNIH6_RS08990 or WP_002901779.1 | -
anteisopentadecanoyl-CDPdiacylglycerol-serine O-phosphatidyltransferase | CDP-1,2-dianteisopentadecanoylglycerol (12-methyl-tetradecanoyl, anteiso-C15) + L-serine → CMP + proton + Phosphatidylserine (12-methyl-tetradecanoyl, anteiso-C15) | cytoplasm | 2.7.8.8 | KPNIH6_RS08430 | -
anteisopentadecanoyl-phosphatidylserine decarboxylase | proton + Phosphatidylserine (12-methyl-tetradecanoyl, anteiso-C15) → Carbon dioxide + Phosphatidylethanolamine (12-methyl-tetradecanoyl, anteiso-C15) | cytoplasm | 4.1.1.65 | KPNIH6_RS06850 | -
anteisoheptadecanoyl-glycerol-3-phosphate O-acyltransferase | fa12coa,Anteiso-C17:0 CoA Anteisoheptadecanoyl-CoA + Glycerol 3-phosphate → 1-anteisoheptadecanoyl-sn-glycerol 3-phosphate (14-methyl-hexadecanoyl, anteiso-C17) + Coenzyme A | cytoplasm | 2.3.1.15 | WP_002916866.1 or KPNIH6_RS13930 or (KPNIH6_RS0127670 and KPNIH6_RS25690) | -
anteisoheptadecanoyl-1-acylglycerol-3-phosphate O-acyltransferase | 1-anteisoheptadecanoyl-sn-glycerol 3-phosphate (14-methyl-hexadecanoyl, anteiso-C17) + fa12coa,Anteiso-C17:0 CoA Anteisoheptadecanoyl-CoA → Coenzyme A + 1,2-dianteisoheptadecanoyl-sn-glycerol 3-phosphate (14-methyl-hexadecanoyl, anteiso-C17) | cytoplasm | 2.3.1.51 | WP_002916826.1 or KPNIH6_RS25830 | -
anteisoheptadecanoyl-phosphatidate cytidylyltransferase | CTP + proton + 1,2-dianteisoheptadecanoyl-sn-glycerol 3-phosphate (14-methyl-hexadecanoyl, anteiso-C17) → CDP-1,2-dianteisoheptadecanoylglycerol (14-methyl-hexadecanoyl, anteiso-C17) + Diphosphate | cytoplasm | 2.7.7.41 | KPNIH6_RS08755 or WP_002889318.1 | -
anteisoheptadecanoyl-CDPdiacylglycerolsn-glycerol-3-phosphate 3-phosphatidyltransferase | CDP-1,2-dianteisoheptadecanoylglycerol (14-methyl-hexadecanoyl, anteiso-C17) + Glycerol 3-phosphate → CMP + proton + Phosphatidylglycerophosphate (14-methyl-hexadecanoyl, anteiso-C17) | cytoplasm | 2.7.8.5 | KPNIH6_RS12620 or WP_002911537.1 | -
anteisoheptadecanoyl-Phosphatidylglycerophosphate phosphohydrolase | Water + Phosphatidylglycerophosphate (14-methyl-hexadecanoyl, anteiso-C17) → Phosphatidylglycerol (14-methyl-hexadecanoyl, anteiso-C17) + hydrogenphosphate | cytoplasm | 3.1.3.27 | WP_004191729.1 or KPNIH6_RS22470 or KPNIH6_RS08990 or WP_002901779.1 | -

Subsystem: Glycerophospholipid metabolism